AGORA2 Cutibacterium acnes HL002PA3: Purine synthesis
Organism: Cutibacterium acnes HL002PA3
11 reactions and 12 genes.

reaction | equation | compartment | EC | gene rule | PMID
ADSL1r: adenylsuccinate lyase | N6-(1,2-Dicarboxyethyl)-AMP <-> AMP + Fumarate | cytosol | 4.3.2.2 | (WP_002514433.1 or HMPREF9615_RS09815) or (WP_002514433.1 or HMPREF9615_RS09815) | -
ADSL2r: adenylosuccinate lyase | (S)-2-[5-Amino-1-(5-phospho-D-ribosyl)imidazole-4-carboxamido]succinate <-> 5-Amino-1-(5-Phospho-D-ribosyl)imidazole-4-carboxamide + Fumarate | cytosol | 4.3.2.2 | (WP_002514433.1 or HMPREF9615_RS09815) or (HMPREF9615_RS09815 or WP_002514433.1) | -
AICART: Phosphoribosylaminoimidazolecarboxamide Formyltransferase | 10-Formyltetrahydrofolate + 5-Amino-1-(5-Phospho-D-ribosyl)imidazole-4-carboxamide <-> 5-Formamido-1-(5-phospho-D-ribosyl)imidazole-4-carboxamide + 5,6,7,8-Tetrahydrofolate | cytosol | 2.1.2.3 | 765117.3.675_12.peg | -
IMPC: IMP Cyclohydrolase | H2O + IMP <-> 5-Formamido-1-(5-phospho-D-ribosyl)imidazole-4-carboxamide | cytosol | 2.1.2.3, 3.5.4.10 | 765117.3.675_12.peg | -
GLUPRT: Glutamine Phosphoribosyldiphosphate Amidotransferase | L-glutamine + H2O + 5-Phospho-alpha-D-ribose 1-diphosphate -> L-glutamate + Diphosphate + 5-Phospho-beta-D-ribosylamine | cytosol | 2.4.2.14 | 765117.3.2395.peg | -
PRAGS: phosphoribosylglycinamide synthetase | ATP + Glycine + 5-Phospho-beta-D-ribosylamine -> ADP + N1-(5-Phospho-D-ribosyl)glycinamide + H+ + phosphate | cytosol | 6.3.4.13 | 765117.3.278.peg | -
GARFTi: phosphoribosylglycinamide formyltransferase, irreversible | 10-Formyltetrahydrofolate + N1-(5-Phospho-D-ribosyl)glycinamide -> N2-Formyl-N1-(5-phospho-D-ribosyl)glycinamide + H+ + 5,6,7,8-Tetrahydrofolate | cytosol | 2.1.2.2 | 765117.3.674_3.peg | -
PRFGS: Phosphoribosylformylglycinamidine Synthase | ATP + N2-Formyl-N1-(5-phospho-D-ribosyl)glycinamide + L-glutamine + H2O -> ADP + 2-(Formamido)-N1-(5-phospho-D-ribosyl)acetamidine + L-glutamate + H+ + phosphate | cytosol | 6.3.5.3 | 765117.3.2403_5.peg or 765117.3.284_6.peg | -
PRAIS: phosphoribosylaminoimidazole synthase | ATP + 2-(Formamido)-N1-(5-phospho-D-ribosyl)acetamidine -> ADP + 5-amino-1-(5-phospho-D-ribosyl)imidazole + 2 H+ + phosphate | cytosol | 6.3.3.1 | 765117.3.2394_8.peg | -
AIRC4: Phosphoribosylaminoimidazole carboxylase | 5-amino-1-(5-phospho-D-ribosyl)imidazole + ATP + Bicarbonate -> 5-amino-1-(5-phospho-D-ribosyl)imidazole-4-carboxylate + ADP + H+ + phosphate | cytosol | 4.1.1.21 | 765117.3.725_9.peg or 765117.3.726_22.peg | -
PRASCSi: phosphoribosylaminoimidazolesuccinocarboxamide synthase | 5-amino-1-(5-phospho-D-ribosyl)imidazole-4-carboxylate + L-aspartate + ATP -> (S)-2-[5-Amino-1-(5-phospho-D-ribosyl)imidazole-4-carboxamido]succinate + ADP + H+ + phosphate | cytosol | 6.3.2.6 | 765117.3.283_10.peg | -

Genes: WP_002514433.1, HMPREF9615_RS09815, 765117.3.675_12.peg, 765117.3.725_9.peg, 765117.3.726_22.peg, 765117.3.674_3.peg, 765117.3.2395.peg, 765117.3.278.peg, 765117.3.2394_8.peg, 765117.3.283_10.peg, 765117.3.2403_5.peg, 765117.3.284_6.peg